Cyanoamino acid metabolism in Arabidopsis thaliana
Subsystem of Model Exported from COBRA Toolbox (sysbiolux/ISB705MetabolicNetworkModeling), a genome-scale metabolic model of Arabidopsis thaliana. It holds 11 reactions and 21 genes.

1. glycine hydroxymethyltransferase, putative / serine hydroxymethyltransferase, putative / serine/threonine aldolase, putative (R00945_m), EC 2.1.2.1
   5,10-Methylenetetrahydrofolate + Glycine_m + H2O_m <=> L-Serine_m + Tetrahydrofolate  (unknownCompartment5)
   Genes: SHM6 or SHM7 or EDA36 or SHM4 or SHM3 or SHM1

2. gamma-glutamyltranspeptidase family protein (R03970_c), EC 2.3.2.2
   3-Cyano-L-alanine + L-Glutamate_c => H2O_c + gamma-Glutamyl-beta-cyanoalanine  (unknownCompartment3)
   Genes: GGT1

3. asparaginase (R00485_c), EC 3.5.1.38
   H2O_c + L-Asparagine => L-Aspartate_c + NH3_c  (unknownCompartment3)

4. nitrilase 2 (NIT2) (R00540_c), EC 3.5.5.2, 3.5.5.5, 3.5.5.7
   2 H2O_c + Nitrile => Carboxylate + NH3_c  (unknownCompartment3)

5. glycine hydroxymethyltransferase, putative / serine hydroxymethyltransferase, putative / serine/threonine aldolase, putative (R00945_c), EC 2.1.2.1
   5,10-Methylenetetrahydrofolate + Glycine_c + H2O_c <=> L-Serine_c + Tetrahydrofolate  (unknownCompartment3)
   Genes: SHM6 or SHM7 or EDA36 or SHM4 or SHM3 or SHM1

6. nitrilase 2 (NIT2) (R01887_c), EC 3.5.5.1
   2 H2O_c + gamma-Amino-gamma-cyanobutanoate => Glutamate + NH3_c  (unknownCompartment3)
   Genes: NIT2 or NIT3 or NIT4

7. gamma-glutamyltranspeptidase family protein (R03971_c), EC 2.3.2.2
   3-Cyano-L-alanine + Glutamate => CO2_c + H2O_c + gamma-Glutamyl-beta-aminopropiononitrile  (unknownCompartment3)
   Genes: GGT1

8. nitrilase 2 (NIT2) (R03542_c), EC 3.5.5.1
   2 H2O_c + alpha-Aminopropiononitrile => Alanine + NH3_c  (unknownCompartment3)
   Genes: NIT2 or NIT3 or NIT4

9. glycosyl hydrolase family 3 protein (R04949_c), EC 3.2.1.21
   Cyanoglycoside + H2O_c => Cyanohydrin + Glucose  (unknownCompartment3)
   Genes: BXL2 or BGLU40 or BGLU15 or BGLU17 or BGLU44 or AT3G47000 or AT3G47050 or BGLU12 or BGLU13

10. (R)-mandelonitrile lyase, putative / (R)-oxynitrilase, putative (R01409_c), EC 4.1.2.10, 4.1.2.11
   Cyanohydrin => Aldehyde + Cyanide  (unknownCompartment3)
   Genes: AT1G73050 or SCPL27

11. (R)-mandelonitrile lyase, putative / (R)-oxynitrilase, putative (R02811_c), EC 4.1.2.10, 4.1.2.11
   Cyanohydrin => Cyanide + Ketone  (unknownCompartment3)
   Genes: AT1G73050 or SCPL27